AGORA2 Enterococcus faecalis TX1346: N-glycan degradation
Organism: Enterococcus faecalis TX1346
6 reactions and 9 genes.

reaction | equation | compartment | EC | gene rule | PMID
CMP-N-acetylneuraminate:alpha-N-acetylneuraminyl-2,3-beta-D-galactoside alpha-2,8-N-acetylneuraminyltransferase | CMP-N-acetyl-beta-neuraminate(2-) + alpha-N-acetylneuraminosyl-(2->3)-beta-D-galactosyl-(1->4)-beta-D-glucosylceramide(1-) ⇌ CMP + GD3 + H+ | cytosol | - | HMPREF9519_RS11760 | -
CMP-N-acetylneuraminate:alpha-N-acetylneuraminyl-2,3-beta-D-galactoside alpha-2,8-N-acetylneuraminyltransferase | alpha-N-Acetylneuraminyl-2,3-beta-D-galactosyl-R + CMP-N-acetyl-beta-neuraminate(2-) ⇌ alpha-N-Acetylneuraminyl-2,8-alpha-N-acetylneuraminyl-2,3-beta-D- galactosyl-R + CMP + H+ | cytosol | - | HMPREF9519_RS11760 | -
Acylneuraminyl hydrolase | N-acetylneuraminate + GT1b ⇌ GQ1 + H2O | cytosol | - | HMPREF9519_RS12265 or WP_033657902.1 or HMPREF9519_RS11575 or HMPREF9519_RS16225 or HMPREF9519_RS12240 | -
Acylneuraminyl hydrolase | N-acetylneuraminate + D-galactosyl-N-acylsphingosine + H+ ⇌ N-Acetylneuraminyl-Galactosylceramide + H2O | cytosol | - | WP_033657902.1 or HMPREF9519_RS12265 or HMPREF9519_RS11575 or HMPREF9519_RS12240 or HMPREF9519_RS16225 | -
D-Fuconate hydro-lyase | D-Fuconate ⇌ 2-Dehydro-3-deoxy-D-fuconate + H2O | cytosol | - | WP_033657862.1 | -
D-Galactosyl-N-acetyl-D-galactosaminyl-(N-acetylneuraminyl)-D- galactosyl-D-glucosylceramide galactohydrolase | ganglioside GM1 + H2O ⇌ N-Acetyl-D-galactosaminyl-1,4-beta-N-acetylneuraminyl-2,3-alpha-D- galactosyl-1,4-beta-D-glucosylceramide + D-Galactose | cytosol | - | HMPREF9519_RS12695 or WP_033657910.1 | -

Genes: HMPREF9519_RS11760, HMPREF9519_RS12265, WP_033657902.1, HMPREF9519_RS11575, HMPREF9519_RS16225, HMPREF9519_RS12240, WP_033657862.1, HMPREF9519_RS12695, WP_033657910.1